Energy Metabolism in Blautia producta ATCC 27340 DSM 2950
Subsystem of EMBL GEMs Blautia producta ATCC 27340 DSM 2950, a genome-scale metabolic model of Blautia producta ATCC 27340 DSM 2950. It holds 6 reactions and 9 genes.
The model file names no subsystems; reactions are grouped by the subsystem or pathway that their identifiers have in BiGG, VMH, KEGG or MetaCyc, so a group may be only a fragment of its pathway.

reaction | equation | compartment | EC | gene rule | PMID
FERIRDe: Quinon:iron(III) oxidoreductase | 2 Fe3+ [extracellular space] + Ubiquinol [cytosol] → 2 Fe2+ [extracellular space] + 2 H+ [extracellular space] + Ubiquinone [cytosol] | several | - | - | -
NADHDH: NADH dehydrogenase | 3 H+ [cytosol] + Nicotinamide adenine dinucleotide - reduced [cytosol] + Ubiquinone [cytosol] → Nicotinamide adenine dinucleotide [cytosol] + 2 H+ [extracellular space] + Ubiquinol [cytosol] | several | - | GXM18_RS28635 [WP_018596375_1] or GXM18_RS28375 [WP_018596427_1] | -
HYDFDN: Ferredoxin NADH linked hydrogenase | 3 H+ + Nicotinamide adenine dinucleotide - reduced + Ferredoxin (reduced form 4:2) → 2 H2 + Nicotinamide adenine dinucleotide + Ferredoxin (oxidized form 4:2) | cytosol | - | (GXM18_RS28635 [WP_018596375_1] and GXM18_RS28375 [WP_018596427_1] and WP_026255731.1) or (GXM18_RS28385 [WP_018596425_1] and GXM18_RS28380 [WP_018596426_1] and GXM18_RS28375 [WP_018596427_1]) | -
HYDFDN2r: Ferredoxin NADPH linked hydrogenase | 2 H2 + Nicotinamide adenine dinucleotide phosphate + Ferredoxin (oxidized form 4:2) ⇌ 3 H+ + Nicotinamide adenine dinucleotide phosphate - reduced + Ferredoxin (reduced form 4:2) | cytosol | - | GXM18_RS28635 [WP_018596375_1] and GXM18_RS28375 [WP_018596427_1] and WP_026255731.1 | -
RDXR: Rubredoxin oxidoreductase | Nicotinamide adenine dinucleotide - reduced + 2 Rubredoxin oxidized → H+ + Nicotinamide adenine dinucleotide + 2 Rubredoxin reduced | cytosol | - | (rd [WP_018592969_1] and GXM18_RS28000 [WP_018596500_1]) or (rbr [WP_018596131_1] and GXM18_RS28000 [WP_018596500_1]) | -
ROO: Rubredoxin oxygen reductase | 4 H+ + O2 + 4 Rubredoxin reduced → 2 H2O + 4 Rubredoxin oxidized | cytosol | - | (rd [WP_018592969_1] and GXM18_RS04305 [WP_018594064_1]) or (GXM18_RS04305 [WP_018594064_1] and rbr [WP_018596131_1]) | -

Genes: GXM18_RS28635, GXM18_RS28375, WP_026255731.1, GXM18_RS28385, GXM18_RS28380, rd, GXM18_RS28000, rbr, GXM18_RS04305